Cardiolipin Biosynthesis CL(i-14:0/16:0/i-16:0/17:0) (SMP0235794)

Organism: Homo sapiens
Category: Metabolite Pathway / Metabolic

Description:
Cardiolipin (CL) is an important component of the inner mitochondrial membrane where it constitutes about 20% of the total lipid composition. It is essential for the optimal function of numerous enzymes that are involved in mitochondrial energy metabolism (Wikipedia). Cardiolipin biosynthesis occurs mainly in the mitochondria, but there also exists an alternative synthesis route for CDP-diacylglycerol that takes place in the endoplasmic reticulum. This second route may supplement this pathway. All membrane-localized enzymes are coloured dark green in the image. First, dihydroxyacetone phosphate (or glycerone phosphate) from glycolysis is used by the cytosolic enzyme glycerol-3-phosphate dehydrogenase [NAD(+)] to synthesize sn-glycerol 3-phosphate. Second, the mitochondrial outer membrane enzyme glycerol-3-phosphate acyltransferase esterifies an acyl-group to the sn-1 position of sn-glycerol 3-phosphate to form 1-acyl-sn-glycerol 3-phosphate (lysophosphatidic acid or LPA). Third, the enzyme 1-acyl-sn-glycerol-3-phosphate acyltransferase converts LPA into phosphatidic acid (PA or 1,2-diacyl-sn-glycerol 3-phosphate) by esterifying an acyl-group to the sn-2 position of the glycerol backbone. PA is then transferred to the inner mitochondrial membrane to continue cardiolipin synthesis. Fourth, magnesium-dependent phosphatidate cytidylyltransferase catalyzes the conversion of PA into CDP-diacylglycerol. Fifth, CDP-diacylglycerol--glycerol-3-phosphate 3-phosphatidyltransferase synthesizes phosphatidylglycerophosphate (PGP). Sixth, phosphatidylglycerophosphatase and protein-tyrosine phosphatase dephosphorylates PGP to form phosphatidylglycerol (PG). Last, cardiolipin synthase catalyzes the synthesis of cardiolipin by transferring a phosphatidyl group from a second CDP-diacylglycerol to PG. It requires a divalent metal cation cofactor.

Reactions among these elements:
1. Dihydroxyacetone phosphate + NADH => Glycerol 3-phosphate + NAD; catalyst: Glycerol-3-phosphate dehydrogenase [NAD(+)], cytoplasmic (GPD1)
2. Isotetradecanoyl-CoA + Glycerol 3-phosphate => Coenzyme A + LysoPA(i-14:0/0:0); catalyst: Glycerol-3-phosphate acyltransferase (GPAM)

Proteins:
Glycerol-3-phosphate dehydrogenase [NAD(+)], cytoplasmic (GPD1, P21695); 1-Acyl-sn-glycerol-3-phosphate acyltransferase epsilon (AGPAT5, Q9NUQ2); Phosphatidate cytidylyltransferase 2 (CDS2, O95674); CDP-diacylglycerol--glycerol-3-phosphate 3-phosphatidyltransferase, mitochondrial (PGS1, Q32NB8); Phosphatidylglycerophosphatase and protein-tyrosine phosphatase 1 (PTPMT1, Q8WUK0); Cardiolipin synthase (CRLS1, Q9UJA2); Glycerol-3-phosphate acyltransferase

Genes in the diagram:
GPAM

Metabolites:
Coenzyme A; Cytidine monophosphate; Cytidine triphosphate; Dihydroxyacetone phosphate; Glycerol 3-phosphate; Hydrogen Ion; Isotetradecanoyl-CoA; LysoPA(i-14:0/0:0); NAD; NADH; PG(16:0/16:0); Phosphate; Pyrophosphate; Water

References:
PMID 16678169, PMID 21173190, PMID 22409430, PMID 18238778, PMID 16460752, PMID 24549054, PMID 7772607, PMID 14702039, PMID 17974005